One subsystem of AGORA2 Escherichia coli P0304816 8, a genome-scale metabolic model of Escherichia coli P0304816 8, version 2.01: 25 reactions and 34 genes.

1. aconitase (half-reaction A, Citrate hydro-lyase), EC 4.2.1.3
   Citrate ⇌ cis-Aconitate + H2O  (cytosol)
   Genes: ECP03048168_RS00410 or (ECP03048168_RS07245 and ECP03048168_RS07245)
   MetaNetX MNXR443

2. aconitase (half-reaction B, Isocitrate hydro-lyase), EC 4.2.1.3
   cis-Aconitate + H2O ⇌ Isocitrate  (cytosol)
   Genes: ECP03048168_RS00410 or (ECP03048168_RS07245 and ECP03048168_RS07245)
   MetaNetX MNXR30609

3. isocitrate dehydrogenase NAD irreversible
   Isocitrate + NAD+ → 2-Oxoglutarate + CO2 + NADH  (cytosol)

4. 2-oxoglutarate dehydrogenase, EC 1.2.4.2
   2-Oxoglutarate + H+ + Thiamine diphosphate → 3-Carboxy-1-hydroxypropyl-ThPP + CO2  (cytosol)
   Genes: 1116184.3.721_11.peg or 1116184.3.722_12.peg or 1116184.3.80_13.peg
   MetaNetX MNXR70375

5. 3-Carboxy-1-hydroxypropyl-ThPP:lipoamide, EC 1.2.4.2
   3-Carboxy-1-hydroxypropyl-ThPP + lipoamide ⇌ S-Succinyldihydrolipoamide + Thiamine diphosphate  (cytosol)
   Genes: 1116184.3.721_11.peg or 1116184.3.722_12.peg or 1116184.3.80_13.peg
   MetaNetX MNXR79613

6. Isocitrate Dehydrogenase (NADP), EC 1.1.1.42
   Isocitrate + NADP+ → 2-Oxoglutarate + CO2 + NADPH  (cytosol)
   Genes: 1116184.3.1292_7.peg

7. Isocitrate lyase, EC 4.1.3.1
   Isocitrate → glyoxylate + Succinate  (cytosol)
   Genes: 1116184.3.4293_41.peg
   MetaNetX MNXR31733

8. succinate dehydrogenase
   FAD + Succinate → FADH2 + Fumarate  (cytosol)

9. fumarate reductase, EC 1.3.99.1
   Fumarate + Menaquinol 8 → Menaquinone 8 + Succinate  (cytosol)
   Genes: 1116184.3.4452_26.peg or 1116184.3.4453_24.peg or 1116184.3.4455_22.peg
   MetaNetX MNXR26704

10. Malate dehydrogenase (menaquinone 8 as acceptor), EC 1.1.5.4
   L-malate + Menaquinone 8 → Menaquinol 8 + Oxaloacetate  (cytosol)
   Genes: 1116184.3.2338_40.peg
   MetaNetX MNXR26688

11. Malate Dehydrogenase, EC 1.1.1.299, 1.1.1.37
   L-malate + NAD+ ⇌ H+ + NADH + Oxaloacetate  (cytosol)
   Genes: 1116184.3.3423_38.peg
   Rhea 21435; KEGG R00342; MetaNetX MNXR101439

12. Oxaloacetate synthase, reversible, EC 2.3.3.1, 2.3.3.3, 4.1.3.7
   Citrate + CoA + H+ ⇌ Acetyl-CoA + H2O + Oxaloacetate  (cytosol)
   Genes: 1116184.3.716.peg
   MetaNetX MNXR1298

13. phosphoenolpyruvate carboxykinase, EC 4.1.1.49
   ATP + Oxaloacetate → ADP + CO2 + Phosphoenolpyruvate  (cytosol)

14. succinate dehydrogenase (irreversible) (menaquinone8)
   Menaquinone 8 + Succinate → Fumarate + Menaquinol 8  (cytosol)
   Genes: 1116184.3.4454_28.peg or 1116184.3.717_29.peg or 1116184.3.718_33.peg

15. fumarate reductase, EC 1.3.99.1
   2-Demethylmenaquinol 8 + Fumarate → 2-Demethylmenaquinone 8 + Succinate  (cytosol)
   Genes: 1116184.3.4452_26.peg or 1116184.3.4453_24.peg or 1116184.3.4455_22.peg
   MetaNetX MNXR69006

16. succinate dehydrogenase (irreversible), EC 1.3.5.2
   Ubiquinone-8 + Succinate → Fumarate + Ubiquinol-8  (cytosol)
   Genes: 1116184.3.4454_28.peg or 1116184.3.717_29.peg or 1116184.3.718_33.peg
   MetaNetX MNXR69008

17. fumarate reductase, EC 1.3.99.1
   Fumarate + Ubiquinol-8 → Ubiquinone-8 + Succinate  (cytosol)

18. succinyl-CoA synthetase (ADP-forming), EC 6.2.1.5
   ATP + CoA + Succinate ⇌ ADP + phosphate + Succinyl-CoA  (cytosol)
   Genes: 1116184.3.723_21.peg or 1116184.3.724_20.peg
   MetaNetX MNXR4958

19. succinyl-CoA:enzyme N6-(dihydrolipoyl)lysine S-succinyltransferase, irreversible
   dihydrolipoamide + Succinyl-CoA → S-Succinyldihydrolipoamide + CoA  (cytosol)
   Genes: 1116184.3.721_11.peg or 1116184.3.722_12.peg or 1116184.3.80_13.peg

20. Fumarase, EC 4.2.1.2
   Fumarate + H2O ⇌ L-malate  (cytosol)
   Genes: 1116184.3.1668_36.peg or 1116184.3.1669_34.peg or 1116184.3.4419_35.peg or 1116184.3.4438_36.peg
   Rhea 12463; KEGG R01082; MetaNetX MNXR99705

21. (S)-Malate:FAD oxidoreductase, irreversible
   FAD + L-malate → FADH2 + Oxaloacetate  (cytosol)
   Genes: ECP03048168_RS11900

22. Malate dehydrogenase (ubiquinone 8 as acceptor), EC 1.1.5.4
   L-malate + Ubiquinone-8 → Oxaloacetate + Ubiquinol-8  (cytosol)
   Genes: 1116184.3.2338_40.peg
   MetaNetX MNXR69427

23. malic enzyme (NAD), EC 1.1.1.38
   L-malate + NAD+ → CO2 + NADH + Pyruvate  (cytosol)
   Genes: ECP03048168_RS07960
   MetaNetX MNXR3470

24. Citrate Lyase, EC 4.1.3.6
   Citrate → Acetate + Oxaloacetate  (cytosol)
   Genes: ECP03048168_RS03005 or ECP03048168_RS03000 or ECP03048168_RS03010
   Rhea 10763; KEGG R00362; MetaNetX MNXR96731

25. succinate dehyrdogenase, EC 1.3.99.1
   FADH2 + Ubiquinone-8 ⇌ FAD + Ubiquinol-8  (cytosol)
   Genes: ((ECP03048168_RS22825 or ECP03048168_RS22570 or ECP03048168_RS03540) and (ECP03048168_RS22565 or ECP03048168_RS03545)) or ECP03048168_RS03530 or ECP03048168_RS03535
   MetaNetX MNXR84240

Genes: 1116184.3.721_11.peg, 1116184.3.722_12.peg, 1116184.3.80_13.peg, ECP03048168_RS00410, ECP03048168_RS07245, ECP03048168_RS03005, ECP03048168_RS03000, ECP03048168_RS03010, 1116184.3.4452_26.peg, 1116184.3.4453_24.peg, 1116184.3.4455_22.peg, 1116184.3.1668_36.peg, 1116184.3.1669_34.peg, 1116184.3.4419_35.peg, 1116184.3.4438_36.peg, 1116184.3.1292_7.peg, 1116184.3.4293_41.peg, ECP03048168_RS11900, 1116184.3.3423_38.peg, 1116184.3.2338_40.peg, ECP03048168_RS07960, 1116184.3.716.peg, ECP03048168_RS22825, ECP03048168_RS22570, ECP03048168_RS03540, ECP03048168_RS22565, ECP03048168_RS03545, ECP03048168_RS03530, ECP03048168_RS03535, 1116184.3.4454_28.peg, 1116184.3.717_29.peg, 1116184.3.718_33.peg, 1116184.3.723_21.peg, 1116184.3.724_20.peg

Subsystem: Citric acid cycle